Cardiolipin Biosynthesis CL(14:0/18:1(11Z)/20:0/20:0) (PW009281)

Organism: Saccharomyces cerevisiae S288C
Source: YMDB

Proteins
Probable 1-acyl-sn-glycerol-3-phosphate acyltransferase (SLC1, YDL052C, P33333); Glycerol-3-phosphate O-acyltransferase 1 (GPT1, YBL011W, P32784); Glycerol-3-phosphate O-acyltransferase 2 (GPT2, YKR067W, P36148); Lysophospholipid acyltransferase (ALE1, YOR175C, Q08548); CDP-diacylglycerol--glycerol-3-phosphate 3-phosphatidyltransferase (PGS1, YCL004W, P25578); Phosphatidate cytidylyltransferase (CDS1, YBR029C, P38221); Cardiolipin synthase (CRD1, YDL142C, Q07560); Lipase 5 (TGL5, YOR081C, Q12043); Lipase 4 (TGL4, YKR089C, P36165); Phosphatidylglycerophosphatase GEP4, mitochondrial (GEP4, YHR100C, P38812); Taz1p (N1NWI7); Cld1p (N1P9W4); Mitochondrial distribution and morphology protein 35 (MDM35, YKL053C-A, O60200); Mitochondrial distribution and morphology protein 10 (MDM10, YAL010C, P18409); Maintenance of mitochondrial morphology protein 1 (MMM1, YLL006W, P41800); Mitochondrial distribution and morphology protein 34 (MDM34, YGL219C, P53083); Phosphatidate cytidylyltransferase, mitochondrial (TAM41, YGR046W, P53230); Protein UPS1, mitochondrial (UPS1, YLR193C, Q05776); Lysophosphatidic acid:oleoyl-CoA acyltransferase 1 (LOA1, YPR139C, Q06508); Mitochondrial distribution and morphology protein 12 (MDM12, YOL009C, Q92328)

Metabolites
Coenzyme A; Glycerol 3-phosphate; Pyrophosphate; LPA(16:0/0:0); Cytidine triphosphate; Palmityl-CoA; Dihydroxyacetone phosphate; Cytidine monophosphate; NADPH; NADP; hexadec-2-enoyl-CoA; palmitoyl-CoA; hydron; water; phosphate; PA(16:0/16:1(9Z)); CL(14:0/18:1(11Z)/20:0/20:0); 1-MLCL(0:0/16:0/16:0/16:0); 2-MLCL(16:0/16:0/16:0/0:0); CDP-DG(14:0/18:1(11Z)); CDP-DG(20:0/20:0); PA(14:0/18:1(11Z)); PGP(14:0/18:1(11Z)); PG(14:0/18:1(11Z)); Glycerone phosphate

Reactions of these enzymes among the pathway's metabolites
1. PA(14:0/18:1(11Z)) + Hydrogen Ion + Cytidine triphosphate => Pyrophosphate + CDP-DG(14:0/18:1(11Z)); enzyme: Phosphatidate cytidylyltransferase (CDS1), Phosphatidate cytidylyltransferase, mitochondrial (TAM41)
2. CDP-DG(14:0/18:1(11Z)) + Glycerol 3-phosphate => PGP(14:0/18:1(11Z)) + Hydrogen Ion + Cytidine monophosphate; enzyme: CDP-diacylglycerol--glycerol-3-phosphate 3-phosphatidyltransferase (PGS1)
3. PGP(14:0/18:1(11Z)) + Water => Phosphate + PG(14:0/18:1(11Z)); enzyme: Phosphatidylglycerophosphatase GEP4, mitochondrial (GEP4)
4. PG(14:0/18:1(11Z)) + CDP-DG(20:0/20:0) => Cytidine monophosphate + Hydrogen Ion + CL(14:0/18:1(11Z)/20:0/20:0); enzyme: Cardiolipin synthase (CRD1)
5. CL(14:0/18:1(11Z)/20:0/20:0) => 1-MLCL(0:0/16:0/16:0/16:0); enzyme: Cld1p (N1P9W4)
6. 2-MLCL(16:0/16:0/16:0/0:0) => CL(14:0/18:1(11Z)/20:0/20:0); enzyme: Taz1p (N1NWI7)